Nicotinate and nicotinamide metabolism in Haemophilus parasuis serovar 5 (strain SH0165)
Subsystem of Path2Models BMID000000140613, a genome-scale metabolic model of Haemophilus parasuis serovar 5 (strain SH0165). It holds 11 reactions and 14 genes.
The model assigns no subsystems; reactions are grouped by the KEGG pathway of their KEGG reaction, so a group may be only a fragment of its pathway. Arrows are two-way because the pipeline did not curate directions.

1. Nicotinate D-ribonucleoside:orthophosphate ribosyltransferase (MNXR3856_i), EC 2.4.2.1
   H(+) + nicotinate + alpha-D-ribose 1-phosphate(2-) <=> beta-D-ribosylnicotinate + phosphate  (intracellular)
   Genes: HAPS_1222
   KEGG R02295

2. Nicotinate D-ribonucleotide phosphohydrolase (MNXR3870_i), EC 3.1.3.5
   nicotinate beta-D-ribonucleotide + H2O <=> beta-D-ribosylnicotinate + phosphate  (intracellular)
   Genes: HAPS_0478 or HAPS_1749
   KEGG R03346

3. N-Ribosylnicotinamide:orthophosphate ribosyltransferase (MNXR4360_i), EC 2.4.2.1
   H(+) + nicotinamide + alpha-D-ribose 1-phosphate(2-) <=> beta-nicotinamide D-riboside + phosphate  (intracellular)
   Genes: HAPS_1222
   KEGG R02294

4. Nicotinamide ribonucleotide phosphohydrolase (MNXR15016_i), EC 3.1.3.5
   H2O + beta-nicotinamide D-ribonucleotide <=> beta-nicotinamide D-riboside + phosphate  (intracellular)
   Genes: HAPS_0478 or HAPS_1749 or MetaCyc_GH24_478_MONOMER
   KEGG R02323

5. ATP:N-ribosylnicotinamide 5'-phosphotransferase (MNXR4644_i), EC 2.7.1.22
   H(+) + beta-nicotinamide D-ribonucleotide + ADP <=> beta-nicotinamide D-riboside + ATP  (intracellular)
   Genes: MetaCyc_GH24_1974_MONOMER
   KEGG R02324

6. Nicotinate D-ribonucleotide:diphosphate phosphoribosyltransferase (MNXR55749_i), EC 2.4.2.11
   H(+) + nicotinate + 5-phosphoribosyl diphosphate <=> diphosphate(3-) + nicotinate beta-D-ribonucleotide  (intracellular)
   Genes: MetaCyc_GH24_1483_MONOMER
   KEGG R01724

7. ATP:nicotinamide-nucleotide adenylyltransferase (MNXR3827_i), EC 2.7.7.1, 2.7.7.18
   H(+) + ATP + beta-nicotinamide D-ribonucleotide <=> diphosphate(3-) + NAD(+)  (intracellular)
   Genes: MetaCyc_GH24_1974_MONOMER
   KEGG R00137

8. ATP:NAD+ 2'-phosphotransferase (MNXR3759_i), EC 2.7.1.23
   H(+) + NADP(+) + ADP <=> ATP + NAD(+)  (intracellular)
   Genes: HAPS_1297 or HAPS_2212 or HAPS_2213 or MetaCyc_GH24_1085_MONOMER or MetaCyc_GH24_1297_MONOMER or MetaCyc_GH24_1519_MONOMER
   KEGG R00104

9. NADPH:NAD+ oxidoreductase (MNXR3771_i), EC 1.6.1.1, 1.6.1.2
   NADPH + NAD(+) <=> NADH(2-) + NADP(+)  (intracellular)
   Genes: HAPS_2212 or HAPS_2213 or HAPS_1297 or MetaCyc_GH24_2212_MONOMER or MetaCyc_GH24_2213_MONOMER
   KEGG R00112

10. NADP+ 2'-phosphohydrolase (MNXR3767_i), EC 3.1.3.-
   H2O + NADP(+) <=> NAD(+) + phosphate  (intracellular)
   KEGG R00118

11. NAD+ phosphohydrolase (MNXR3745_i), EC 3.6.1.22, 3.6.1.9, 6.5.1.2
   H2O + NAD(+) <=> 2 H(+) + AMP + beta-nicotinamide D-ribonucleotide  (intracellular)
   Genes: MetaCyc_GH24_478_MONOMER
   KEGG R00103